3D05 (sirno/niche_expansion_data): Transport, Outer Membrane Porin (part 1 of 2)
Organism: an organism or community that the file does not name
180 reactions and 7 genes.
The model file names no subsystems; reactions are grouped by the subsystem or pathway that their identifiers have in BiGG, VMH, KEGG or MetaCyc, so a group may be only a fragment of its pathway.

1. Dihydroxyphenylacetaldehyde transport via diffusion (extracellular to periplasm)
   3,4-Dihydroxyphenylacetaldehyde [extracellular space] <-> 3,4-Dihydroxyphenylacetaldehyde [periplasm]
   Genes: SEED_fig_53246_47_peg_2355 or SEED_fig_53246_47_peg_639

2. LalaDgluMdap (tripeptide) transport via diffusion (extracellular to periplasm)
   L-alanine-D-glutamate-meso-2,6-diaminoheptanedioate [extracellular space] <-> L-alanine-D-glutamate-meso-2,6-diaminoheptanedioate [periplasm]
   Genes: SEED_fig_53246_47_peg_2355 or SEED_fig_53246_47_peg_639

3. LalaDgluMdapDala (pentapeptide) transport via diffusion (extracellular to periplasm)
   L-alanine-D-glutamate-meso-2,6-diaminoheptanedioate-D-alanine [extracellular space] <-> L-alanine-D-glutamate-meso-2,6-diaminoheptanedioate-D-alanine [periplasm]
   Genes: SEED_fig_53246_47_peg_2355 or SEED_fig_53246_47_peg_639

4. 5-Methylthio-D-ribose transport via proton diffusion (extracellular to periplasm)
   5-Methylthio-D-ribose [extracellular space] <-> 5-Methylthio-D-ribose [periplasm]
   Genes: SEED_fig_53246_47_peg_2355

5. 4-aminobutyrate transport via diffusion (extracellular to periplasm)
   4-Aminobutanoate [extracellular space] <-> 4-Aminobutanoate [periplasm]
   Genes: SEED_fig_53246_47_peg_2355 or SEED_fig_53246_47_peg_639

6. Acetoacetate transport via diffusion (extracellular to periplasm)
   Acetoacetate [extracellular space] <-> Acetoacetate [periplasm]
   Genes: SEED_fig_53246_47_peg_2355

7. Acetaldehyde transport via diffusion (extracellular to periplasm)
   Acetaldehyde [extracellular space] <-> Acetaldehyde [periplasm]
   Genes: SEED_fig_53246_47_peg_2355 or SEED_fig_53246_47_peg_639

8. N-acetyl-D-galactosamine 1-phosphate transport via diffusion (extracellular to periplasm)
   N-Acetyl-D-galactosamine 1-phosphate [extracellular space] <-> N-Acetyl-D-galactosamine 1-phosphate [periplasm]
   Genes: SEED_fig_53246_47_peg_2355 or SEED_fig_53246_47_peg_639

9. N-acetyl-D-glucosamine 1-phosphate transport via diffusion (extracellular to periplasm)
   N-Acetyl-D-glucosamine 1-phosphate [extracellular space] <-> N-Acetyl-D-glucosamine 1-phosphate [periplasm]
   Genes: SEED_fig_53246_47_peg_2355 or SEED_fig_53246_47_peg_639

10. N-Acetyl-D-glucosamine transport via diffusion (extracellular to periplasm)
   N-Acetyl-D-glucosamine [extracellular space] <-> N-Acetyl-D-glucosamine [periplasm]
   Genes: SEED_fig_53246_47_peg_2355 or SEED_fig_53246_47_peg_639

11. N-acetyl-D-mannosamine transport via diffusion (extracellular to periplasm)
   N-Acetyl-D-mannosamine [extracellular space] <-> N-Acetyl-D-mannosamine [periplasm]
   Genes: SEED_fig_53246_47_peg_2355 or SEED_fig_53246_47_peg_639

12. N-acetylmuramate transport via diffusion (extracellular to periplasm)
   N-Acetylmuramate [extracellular space] -> N-Acetylmuramate [periplasm]
   Genes: SEED_fig_53246_47_peg_2355 or SEED_fig_53246_47_peg_639

13. O-Acetyl-L-serine transport via diffusion (extracellular to periplasm)
   O-Acetyl-L-serine [extracellular space] <-> O-Acetyl-L-serine [periplasm]
   Genes: SEED_fig_53246_47_peg_2355 or SEED_fig_53246_47_peg_639

14. Acetate transport via diffusion (extracellular to periplasm)
   Acetate [extracellular space] <-> Acetate [periplasm]
   Genes: SEED_fig_53246_47_peg_1764 or SEED_fig_53246_47_peg_2057 or SEED_fig_53246_47_peg_2355 or SEED_fig_53246_47_peg_639

15. Adenine transport via diffusion (extracellular to periplasm)
   Adenine [extracellular space] <-> Adenine [periplasm]
   Genes: SEED_fig_53246_47_peg_2355 or SEED_fig_53246_47_peg_639

16. Agmatine transport via diffusion (extracellular to periplasm)
   Agmatine [extracellular space] <-> Agmatine [periplasm]
   Genes: SEED_fig_53246_47_peg_2355 or SEED_fig_53246_47_peg_639

17. D-alanyl-D-alanine (DalaDala) transport via diffusion (extracellular to periplasm)
   D-Alanyl-D-alanine [extracellular space] <-> D-Alanyl-D-alanine [periplasm]
   Genes: SEED_fig_53246_47_peg_2355 or SEED_fig_53246_47_peg_639

18. L-alanine transport via diffusion (extracellular to periplasm)
   L-Alanine [extracellular space] <-> L-Alanine [periplasm]
   Genes: SEED_fig_53246_47_peg_2355 or SEED_fig_53246_47_peg_639

19. Allantoin transport via diffusion (extracellular to periplasm)
   Allantoin [extracellular space] <-> Allantoin [periplasm]
   Genes: SEED_fig_53246_47_peg_2355

20. AMP transport via diffusion (extracellular to periplasm)
   AMP [extracellular space] <-> AMP [periplasm]
   Genes: SEED_fig_53246_47_peg_2355 or SEED_fig_53246_47_peg_639

21. GlcNAc-anhMurNAc transport via diffusion (extracellular to periplasm)
   N-Acetyl-D-glucosamine(anhydrous)N-Acetylmuramic acid [extracellular space] <-> N-Acetyl-D-glucosamine(anhydrous)N-Acetylmuramic acid [periplasm]
   Genes: SEED_fig_53246_47_peg_2355 or SEED_fig_53246_47_peg_639

22. L-arabinose transport via diffusion (extracellular to periplasm)
   L-Arabinose [extracellular space] <-> L-Arabinose [periplasm]
   Genes: SEED_fig_53246_47_peg_2355 or SEED_fig_53246_47_peg_639

23. L-arginine transport via diffusion (extracellular to periplasm)
   L-Arginine [extracellular space] <-> L-Arginine [periplasm]
   Genes: SEED_fig_53246_47_peg_2355 or SEED_fig_53246_47_peg_639

24. L-asparagine transport via diffusion (extracellular to periplasm)
   L-Asparagine [extracellular space] <-> L-Asparagine [periplasm]
   Genes: SEED_fig_53246_47_peg_2355 or SEED_fig_53246_47_peg_639

25. L-aspartate transport via diffusion (extracellular to periplasm)
   L-Aspartate [extracellular space] <-> L-Aspartate [periplasm]
   Genes: SEED_fig_53246_47_peg_2355 or SEED_fig_53246_47_peg_639

26. Butanesulfonate transport via diffusion (extracellular to periplasm)
   Butanesulfonate [extracellular space] <-> Butanesulfonate [periplasm]
   Genes: SEED_fig_53246_47_peg_1764 or SEED_fig_53246_47_peg_2057 or SEED_fig_53246_47_peg_2355 or SEED_fig_53246_47_peg_639

27. Butyrate transport via diffusion (extracellular to periplasm)
   Butyrate (n-C4:0) [extracellular space] <-> Butyrate (n-C4:0) [periplasm]
   Genes: SEED_fig_53246_47_peg_1764 or SEED_fig_53246_47_peg_2057 or SEED_fig_53246_47_peg_2355 or SEED_fig_53246_47_peg_639

28. Calcium (Ca+2) transport via diffusion (extracellular to periplasm), EC 3.6.3.8
   Calcium [extracellular space] <-> Calcium [periplasm]
   Genes: SEED_fig_53246_47_peg_1764 or SEED_fig_53246_47_peg_2057 or SEED_fig_53246_47_peg_2355 or SEED_fig_53246_47_peg_639

29. Cadmium (Cd+2) transport via diffusion (extracellular to periplasm)
   Cadmium [extracellular space] <-> Cadmium [periplasm]
   Genes: SEED_fig_53246_47_peg_1764 or SEED_fig_53246_47_peg_2057 or SEED_fig_53246_47_peg_2355 or SEED_fig_53246_47_peg_639

30. L-Cysteinylglycine transport via diffusion (extracellular to periplasm)
   Cys-Gly [extracellular space] <-> Cys-Gly [periplasm]
   Genes: SEED_fig_53246_47_peg_2355 or SEED_fig_53246_47_peg_639

31. Choline transport via diffusion (extracellular to periplasm)
   Choline [extracellular space] <-> Choline [periplasm]
   Genes: SEED_fig_53246_47_peg_2355 or SEED_fig_53246_47_peg_639

32. Chitobiose transport via diffusion (extracellular to periplasm)
   N,N'-diacetylchitobiose [extracellular space] <-> N,N'-diacetylchitobiose [periplasm]
   Genes: SEED_fig_53246_47_peg_2355

33. Chloride (Cl-1) transport via diffusion (extracellular to periplasm)
   Chloride [extracellular space] <-> Chloride [periplasm]
   Genes: SEED_fig_53246_47_peg_1764 or SEED_fig_53246_47_peg_2057 or SEED_fig_53246_47_peg_2355 or SEED_fig_53246_47_peg_639

34. CMP transport via diffusion (extracellular to periplasm)
   CMP [extracellular space] <-> CMP [periplasm]
   Genes: SEED_fig_53246_47_peg_2355 or SEED_fig_53246_47_peg_639

35. Chloramphenicol transport via diffusion (extracellular to periplasm)
   Chloramphenicol [extracellular space] <-> Chloramphenicol [periplasm]
   Genes: SEED_fig_53246_47_peg_2355

36. CO2 transport via diffusion (extracellular to periplasm)
   CO2 [extracellular space] <-> CO2 [periplasm]
   Genes: SEED_fig_53246_47_peg_1764 or SEED_fig_53246_47_peg_2057 or SEED_fig_53246_47_peg_2355 or SEED_fig_53246_47_peg_639

37. Cobalt (Co+2) transport via diffusion (extracellular to periplasm)
   Co2+ [extracellular space] <-> Co2+ [periplasm]
   Genes: SEED_fig_53246_47_peg_1764 or SEED_fig_53246_47_peg_2057 or SEED_fig_53246_47_peg_2355 or SEED_fig_53246_47_peg_639

38. Copper (Cu+2) transport via diffusion (extracellular to periplasm)
   Cu2+ [extracellular space] <-> Cu2+ [periplasm]
   Genes: SEED_fig_53246_47_peg_1764 or SEED_fig_53246_47_peg_2057 or SEED_fig_53246_47_peg_2355 or SEED_fig_53246_47_peg_639

39. L-cysteine transport via diffusion (extracellular to periplasm)
   L-Cysteine [extracellular space] <-> L-Cysteine [periplasm]
   Genes: SEED_fig_53246_47_peg_2355 or SEED_fig_53246_47_peg_639

40. Cytidine transport via diffusion (extracellular to periplasm)
   Cytidine [extracellular space] <-> Cytidine [periplasm]
   Genes: SEED_fig_53246_47_peg_2355 or SEED_fig_53246_47_peg_639

41. D-Alanine transport via diffusion (extracellular to periplasm)
   D-Alanine [extracellular space] <-> D-Alanine [periplasm]
   Genes: SEED_fig_53246_47_peg_2355 or SEED_fig_53246_47_peg_639

42. DAMP transport via diffusion (extracellular to periplasm)
   DAMP [extracellular space] <-> DAMP [periplasm]
   Genes: SEED_fig_53246_47_peg_2355 or SEED_fig_53246_47_peg_639

43. D-arabinose transport via diffusion (extracellular to periplasm)
   D Arabinose [extracellular space] <-> D Arabinose [periplasm]
   Genes: SEED_fig_53246_47_peg_2355 or SEED_fig_53246_47_peg_3243

44. Decanoate transport via diffusion (extracellular to periplasm)
   Decanoate (n-C10:0) [extracellular space] <-> Decanoate (n-C10:0) [periplasm]
   Genes: SEED_fig_53246_47_peg_2355 or SEED_fig_53246_47_peg_639

45. DCMP transport via diffusion (extracellular to periplasm)
   DCMP [extracellular space] <-> DCMP [periplasm]
   Genes: SEED_fig_53246_47_peg_2355 or SEED_fig_53246_47_peg_639

46. 2-dehydro-3-deoxy-D-gluconate transport via diffusion (extracellular to periplasm)
   2-Dehydro-3-deoxy-D-gluconate [extracellular space] <-> 2-Dehydro-3-deoxy-D-gluconate [periplasm]
   Genes: SEED_fig_53246_47_peg_2355 or SEED_fig_53246_47_peg_639

47. DGMP transport via diffusion (extracellular to periplasm)
   DGMP [extracellular space] <-> DGMP [periplasm]
   Genes: SEED_fig_53246_47_peg_2355 or SEED_fig_53246_47_peg_639

48. Deoxyguanosine transport via diffusion (extracellular to periplasm)
   Deoxyguanosine [extracellular space] <-> Deoxyguanosine [periplasm]
   Genes: SEED_fig_53246_47_peg_2355 or SEED_fig_53246_47_peg_639

49. DIMP transport via diffusion (extracellular to periplasm)
   DIMP [extracellular space] <-> DIMP [periplasm]
   Genes: SEED_fig_53246_47_peg_2355 or SEED_fig_53246_47_peg_639

50. Deoxyinosine transport via diffusion (extracellular to periplasm)
   Deoxyinosine [extracellular space] <-> Deoxyinosine [periplasm]
   Genes: SEED_fig_53246_47_peg_2355 or SEED_fig_53246_47_peg_639

51. Dimethyl sulfoxide transport via diffusion (extracellular to periplasm)
   Dimethyl sulfoxide [extracellular space] <-> Dimethyl sulfoxide [periplasm]
   Genes: SEED_fig_53246_47_peg_2355 or SEED_fig_53246_47_peg_639

52. Dimethyl sulfide transport via diffusion (extracellular to periplasm)
   Dimethyl sulfide [extracellular space] <-> Dimethyl sulfide [periplasm]
   Genes: SEED_fig_53246_47_peg_2355 or SEED_fig_53246_47_peg_639

53. Dopamine transport via diffusion (extracellular to periplasm)
   Dopamine [extracellular space] <-> Dopamine [periplasm]
   Genes: SEED_fig_53246_47_peg_2355 or SEED_fig_53246_47_peg_639

54. Doxorubicin transport via diffusion (extracellular to periplasm)
   Doxorubicin [extracellular space] <-> Doxorubicin [periplasm]
   Genes: SEED_fig_53246_47_peg_2355

55. DTMP transport via diffusion (extracellular to periplasm)
   DTMP [extracellular space] <-> DTMP [periplasm]
   Genes: SEED_fig_53246_47_peg_2355 or SEED_fig_53246_47_peg_639

56. DUMP transport via diffusion (extracellular to periplasm)
   DUMP [extracellular space] <-> DUMP [periplasm]
   Genes: SEED_fig_53246_47_peg_2355 or SEED_fig_53246_47_peg_639

57. Ethanol transport via diffusion (extracellular to periplasm)
   Ethanol [extracellular space] <-> Ethanol [periplasm]
   Genes: SEED_fig_53246_47_peg_1764 or SEED_fig_53246_47_peg_2057 or SEED_fig_53246_47_peg_2355 or SEED_fig_53246_47_peg_639

58. Formaldehyde transport via diffusion (extracellular to periplasm)
   Formaldehyde [extracellular space] <-> Formaldehyde [periplasm]
   Genes: SEED_fig_53246_47_peg_2355 or SEED_fig_53246_47_peg_639

59. Iron (II) transport via diffusion (extracellular to periplasm)
   Fe2+ [extracellular space] <-> Fe2+ [periplasm]
   Genes: SEED_fig_53246_47_peg_1764 or SEED_fig_53246_47_peg_2057 or SEED_fig_53246_47_peg_2355 or SEED_fig_53246_47_peg_639

60. Iron (III) transport via diffusion (extracellular to periplasm)
   Fe3+ [extracellular space] <-> Fe3+ [periplasm]
   Genes: SEED_fig_53246_47_peg_1764 or SEED_fig_53246_47_peg_2057 or SEED_fig_53246_47_peg_2355 or SEED_fig_53246_47_peg_639

61. Formamide transport via diffusion extracellular to periplasm
   Formamide [extracellular space] <-> Formamide [periplasm]
   Genes: SEED_fig_53246_47_peg_2355

62. Formate transport via diffusion (extracellular to periplasm)
   Formate [extracellular space] <-> Formate [periplasm]
   Genes: SEED_fig_53246_47_peg_1764 or SEED_fig_53246_47_peg_2057 or SEED_fig_53246_47_peg_2355 or SEED_fig_53246_47_peg_639

63. D-fructose transport via diffusion (extracellular to periplasm)
   D-Fructose [extracellular space] <-> D-Fructose [periplasm]
   Genes: SEED_fig_53246_47_peg_2355 or SEED_fig_53246_47_peg_639

64. L-fucose transport via diffusion (extracellular to periplasm)
   L-Fucose [extracellular space] <-> L-Fucose [periplasm]
   Genes: SEED_fig_53246_47_peg_2355 or SEED_fig_53246_47_peg_639

65. Fumarate transport via diffusion (extracellular to periplasm)
   Fumarate [extracellular space] <-> Fumarate [periplasm]
   Genes: SEED_fig_53246_47_peg_2355 or SEED_fig_53246_47_peg_639

66. Fusidic acid transport via diffusion (extracellular to periplasm)
   Fusidic acid [extracellular space] <-> Fusidic acid [periplasm]
   Genes: SEED_fig_53246_47_peg_2355

67. D-glucose 1-phosphate transport via diffusion
   D-Glucose 1-phosphate [extracellular space] <-> D-Glucose 1-phosphate [periplasm]
   Genes: SEED_fig_53246_47_peg_2355 or SEED_fig_53246_47_peg_639

68. Glycero-3-phosphocholine transport via diffusion (extracellular to periplasm)
   Sn-Glycero-3-phosphocholine [extracellular space] <-> Sn-Glycero-3-phosphocholine [periplasm]
   Genes: SEED_fig_53246_47_peg_2355 or SEED_fig_53246_47_peg_639

69. Glycero-3-phosphoethanolamine transport via diffusion (extracellular to periplasm)
   Sn-Glycero-3-phosphoethanolamine [extracellular space] <-> Sn-Glycero-3-phosphoethanolamine [periplasm]
   Genes: SEED_fig_53246_47_peg_2355 or SEED_fig_53246_47_peg_639

70. Glycerophoglycerol transport via diffusion (extracellular to periplasm)
   Glycerophosphoglycerol [extracellular space] <-> Glycerophosphoglycerol [periplasm]
   Genes: SEED_fig_53246_47_peg_2355 or SEED_fig_53246_47_peg_639

71. Glycero-3-phospho-1-inositol transport via diffusion (extracellular to periplasm)
   Sn-Glycero-3-phospho-1-inositol [extracellular space] <-> Sn-Glycero-3-phospho-1-inositol [periplasm]
   Genes: SEED_fig_53246_47_peg_2355 or SEED_fig_53246_47_peg_639

72. Glycerophosphserine transport via diffusion (extracellular to periplasm)
   Glycerophosphoserine [extracellular space] <-> Glycerophosphoserine [periplasm]
   Genes: SEED_fig_53246_47_peg_2355 or SEED_fig_53246_47_peg_639

73. D-galactose 1-phosphate transport via diffusion (extracellular to periplasm)
   Alpha-D-Galactose 1-phosphate [extracellular space] <-> Alpha-D-Galactose 1-phosphate [periplasm]
   Genes: SEED_fig_53246_47_peg_2355 or SEED_fig_53246_47_peg_639

74. Beta D-galactose transport via diffusion (extracellular to periplasm)
   Beta D-Galactose [extracellular space] <-> Beta D-Galactose [periplasm]
   Genes: SEED_fig_53246_47_peg_2355 or SEED_fig_53246_47_peg_639

75. D-galactose transport via diffusion (extracellular to periplasm)
   D-Galactose [extracellular space] <-> D-Galactose [periplasm]
   Genes: SEED_fig_53246_47_peg_2355 or SEED_fig_53246_47_peg_639

76. Galactitol transport via diffusion (extracellular to periplasm)
   Galactitol [extracellular space] <-> Galactitol [periplasm]
   Genes: SEED_fig_53246_47_peg_2355 or SEED_fig_53246_47_peg_639

77. D-galacturonate transport via diffusion (extracellular to periplasm)
   D-Galacturonate [extracellular space] <-> D-Galacturonate [periplasm]
   Genes: SEED_fig_53246_47_peg_1764 or SEED_fig_53246_47_peg_2057 or SEED_fig_53246_47_peg_2355 or SEED_fig_53246_47_peg_639

78. D-glucosamine transport via diffusion (extracellular to periplasm)
   D-Glucosamine [extracellular space] <-> D-Glucosamine [periplasm]
   Genes: SEED_fig_53246_47_peg_2355 or SEED_fig_53246_47_peg_639

79. D-gluconate transport via diffusion (extracellular to periplasm)
   D-Gluconate [extracellular space] <-> D-Gluconate [periplasm]
   Genes: SEED_fig_53246_47_peg_2355 or SEED_fig_53246_47_peg_639

80. Glucose transport via diffusion (extracellular to periplasm)
   D-Glucose [extracellular space] <-> D-Glucose [periplasm]
   Genes: SEED_fig_53246_47_peg_2355 or SEED_fig_53246_47_peg_639

81. D-glucuronate 1-phosphate transport via diffusion (extracellular to periplasm)
   D-Glucuronate 1-phosphate [extracellular space] <-> D-Glucuronate 1-phosphate [periplasm]
   Genes: SEED_fig_53246_47_peg_2355 or SEED_fig_53246_47_peg_639

82. D-glucuronat transport via diffusion (extracellular to periplasm)
   D-Glucuronate [extracellular space] <-> D-Glucuronate [periplasm]
   Genes: SEED_fig_53246_47_peg_1764 or SEED_fig_53246_47_peg_2057 or SEED_fig_53246_47_peg_2355 or SEED_fig_53246_47_peg_639

83. L-glutamine transport via diffusion (extracellular to periplasm)
   L-Glutamine [extracellular space] <-> L-Glutamine [periplasm]
   Genes: SEED_fig_53246_47_peg_2355 or SEED_fig_53246_47_peg_639

84. L-glutamate transport via diffusion (extracellular to periplasm)
   L-Glutamate [extracellular space] <-> L-Glutamate [periplasm]
   Genes: SEED_fig_53246_47_peg_2355 or SEED_fig_53246_47_peg_639

85. Glycine betaine transport via diffusion (extracellular to periplasm)
   Glycine betaine [extracellular space] <-> Glycine betaine [periplasm]
   Genes: SEED_fig_53246_47_peg_2355 or SEED_fig_53246_47_peg_639

86. Glycerol-2-phosphate transport via diffusion (extracellular to periplasm)
   Glycerol 2-phosphate [extracellular space] <-> Glycerol 2-phosphate [periplasm]
   Genes: SEED_fig_53246_47_peg_2355 or SEED_fig_53246_47_peg_639

87. Glycerol-3-phosphate transport via diffusion (extracellular to periplasm)
   Glycerol 3-phosphate [extracellular space] <-> Glycerol 3-phosphate [periplasm]
   Genes: SEED_fig_53246_47_peg_2355 or SEED_fig_53246_47_peg_639

88. Glycolate transport via diffusion (extracellular to periplasm)
   Glycolate [extracellular space] <-> Glycolate [periplasm]
   Genes: SEED_fig_53246_47_peg_2355 or SEED_fig_53246_47_peg_639

89. Glycerol transport via diffusion (extracellular to periplasm)
   Glycerol [extracellular space] <-> Glycerol [periplasm]
   Genes: SEED_fig_53246_47_peg_1764 or SEED_fig_53246_47_peg_2057 or SEED_fig_53246_47_peg_2355 or SEED_fig_53246_47_peg_639

90. Glycine transport via diffusion (extracellular to periplasm)
   Glycine [extracellular space] <-> Glycine [periplasm]
   Genes: SEED_fig_53246_47_peg_2355 or SEED_fig_53246_47_peg_639